Pathway: Pinene, camphor and geraniol degradation - Pantoea sp. SO10
KEGG pathway pans00907
Organism: Pantoea sp. SO10 (Prokaryotes > Bacteria > Enterobacteria > Pantoea)
Genes are placed on KEGG's reference pathway by orthology. The organism may not use every step.
Class: Metabolism > Metabolism of terpenoids and polyketides

## Reactions
  Geraniol => Geranial. Geraniol + NADP+ <=> Geranial + NADPH + H+ (R03581, EC 1.1.1.183). Catalysed by alcohol/geraniol dehydrogenase (NADP+): FCN45_21310.
  7-Methyl-3-oxo-6-octenoyl-CoA => 5-Methylhex-4-enoyl-CoA. 7-Methyl-3-oxo-6-octenoyl-CoA + CoA <=> 5-Methylhex-4-enoyl-CoA + Acetyl-CoA (R08091, EC 2.3.1.16). Catalysed by acetyl-CoA acyltransferase: fadA (FCN45_01010), fadI (FCN45_13475).
  (2E)-5-Methylhexa-2,4-dienoyl-CoA => 3-Hydroxy-5-methylhex-4-enoyl-CoA. (2E)-5-Methylhexa-2,4-dienoyl-CoA + H2O <=> 3-Hydroxy-5-methylhex-4-enoyl-CoA (R08093, EC 4.2.1.17). Catalysed by 3-hydroxyacyl-CoA dehydrogenase / enoyl-CoA hydratase / 3-hydroxybutyryl-CoA epimerase: fadJ (FCN45_13470); 3-hydroxyacyl-CoA dehydrogenase / enoyl-CoA hydratase / 3-hydroxybutyryl-CoA epimerase / enoyl-CoA isomerase: fadB (FCN45_01015).
  3-Hydroxy-5-methylhex-4-enoyl-CoA => 5-Methyl-3-oxo-4-hexenoyl-CoA. 3-Hydroxy-5-methylhex-4-enoyl-CoA + NAD+ <=> 5-Methyl-3-oxo-4-hexenoyl-CoA + NADH + H+ (R08094, EC 1.1.1.35). Catalysed by 3-hydroxyacyl-CoA dehydrogenase / enoyl-CoA hydratase / 3-hydroxybutyryl-CoA epimerase: fadJ; 3-hydroxyacyl-CoA dehydrogenase / enoyl-CoA hydratase / 3-hydroxybutyryl-CoA epimerase / enoyl-CoA isomerase: fadB.
  5-Methyl-3-oxo-4-hexenoyl-CoA => 3-Methylcrotonyl-CoA. 5-Methyl-3-oxo-4-hexenoyl-CoA + CoA <=> 3-Methylcrotonyl-CoA + Acetyl-CoA (R08095, EC 2.3.1.16). Catalysed by acetyl-CoA acyltransferase: fadA, fadI.
  cis-2-Methyl-5-isopropylhexa-2,5-dienoyl-CoA => 3-Hydroxy-2,6-dimethyl-5-methylene-heptanoyl-CoA. cis-2-Methyl-5-isopropylhexa-2,5-dienoyl-CoA + H2O <=> 3-Hydroxy-2,6-dimethyl-5-methylene-heptanoyl-CoA (R06411, EC 4.2.1.17). Catalysed by 3-hydroxyacyl-CoA dehydrogenase / enoyl-CoA hydratase / 3-hydroxybutyryl-CoA epimerase: fadJ; 3-hydroxyacyl-CoA dehydrogenase / enoyl-CoA hydratase / 3-hydroxybutyryl-CoA epimerase / enoyl-CoA isomerase: fadB.
  trans-2-Methyl-5-isopropylhexa-2,5-dienoyl-CoA => 3-Hydroxy-2,6-dimethyl-5-methylene-heptanoyl-CoA. trans-2-Methyl-5-isopropylhexa-2,5-dienoyl-CoA + H2O <=> 3-Hydroxy-2,6-dimethyl-5-methylene-heptanoyl-CoA (R06412, EC 4.2.1.17). Catalysed by 3-hydroxyacyl-CoA dehydrogenase / enoyl-CoA hydratase / 3-hydroxybutyryl-CoA epimerase: fadJ; 3-hydroxyacyl-CoA dehydrogenase / enoyl-CoA hydratase / 3-hydroxybutyryl-CoA epimerase / enoyl-CoA isomerase: fadB.
  Nerol => cis-Citral. Nerol + NADP+ <=> cis-Citral + NADPH + H+ (R08083, EC 1.1.1.183). Catalysed by alcohol/geraniol dehydrogenase (NADP+): FCN45_21310.
